# Cobalamin transport and metabolism - Burkholderia multivorans DDS 15A-1
KEGG pathway bmk04980
Organism: Burkholderia multivorans DDS 15A-1 (Prokaryotes > Bacteria > Betaproteobacteria > Burkholderia)
Projected from a reference pathway through KEGG orthologs, so not all of it need apply to this organism.
Class: Organismal Systems > Digestive system

Interactions and regulation (reference wiring, genes placed by orthology):
- DM80_933 [MMAB] activates Cob(II)alamin by binding.

Genes:
- DM80_933: cob(I)alamin adenosyltransferase, putative [K00798; EC 2.5.1.17]
- metH (DM80_2002): methionine synthase [K00548; EC 2.1.1.13]
- DM80_2003: homocysteine S-methyltransferase family protein [K00548; EC 2.1.1.13]
